ViNE_precursor (diCenzo-GC/ViNE_Reconstruction): fatty acid biosynthesis initiation III
Organism: an organism or community that the file does not name
14 reactions and 21 genes.

- Leave_MALONYL-ACP -> Leave_CARBON-DIOXIDE + Leave_ACETYL-ACP in the H. MALONYL-ACPDECARBOX-RXN, encoded by Leave_MtrunA17Chr4g0052121 or Leave_MtrunA17Chr4g0070171.
- Leave_MALONYL-ACP + Leave_ACETYL-ACP -> Leave_CARBON-DIOXIDE + Leave_Acetoacetyl-ACPs + Leave_ACP in the H. acetoacetyl-[acyl-carrier protein] synthase, encoded by Leave_MtrunA17Chr1g0183091 or Leave_MtrunA17Chr4g0070171.
- Root_MALONYL-ACP -> Root_CARBON-DIOXIDE + Root_ACETYL-ACP in the H. MALONYL-ACPDECARBOX-RXN, encoded by Root_MtrunA17Chr4g0052121 or Root_MtrunA17Chr4g0070171.
- Root_MALONYL-ACP + Root_ACETYL-ACP -> Root_CARBON-DIOXIDE + Root_Acetoacetyl-ACPs + Root_ACP in the H. acetoacetyl-[acyl-carrier protein] synthase, encoded by Root_MtrunA17Chr1g0183091 or Root_MtrunA17Chr4g0070171.
- NoduleI_MALONYL-ACP -> NoduleI_CARBON-DIOXIDE + NoduleI_ACETYL-ACP in the H. MALONYL-ACPDECARBOX-RXN, encoded by NoduleI_MtrunA17Chr4g0052121 or NoduleI_MtrunA17Chr4g0070171.
- NoduleI_MALONYL-ACP + NoduleI_ACETYL-ACP -> NoduleI_ACP + NoduleI_CARBON-DIOXIDE + NoduleI_Acetoacetyl-ACPs in the H. acetoacetyl-[acyl-carrier protein] synthase, encoded by NoduleI_MtrunA17Chr1g0183091 or NoduleI_MtrunA17Chr4g0070171.
- NoduleIId_MALONYL-ACP -> NoduleIId_CARBON-DIOXIDE + NoduleIId_ACETYL-ACP in the H. MALONYL-ACPDECARBOX-RXN, encoded by NoduleIId_MtrunA17Chr4g0052121 or NoduleIId_MtrunA17Chr4g0070171.
- NoduleIId_MALONYL-ACP + NoduleIId_ACETYL-ACP -> NoduleIId_ACP + NoduleIId_CARBON-DIOXIDE + NoduleIId_Acetoacetyl-ACPs in the H. acetoacetyl-[acyl-carrier protein] synthase, encoded by NoduleIId_MtrunA17Chr1g0183091 or NoduleIId_MtrunA17Chr4g0070171.
- NoduleIIp_MALONYL-ACP -> NoduleIIp_CARBON-DIOXIDE + NoduleIIp_ACETYL-ACP in the H. MALONYL-ACPDECARBOX-RXN, encoded by NoduleIIp_MtrunA17Chr4g0052121 or NoduleIIp_MtrunA17Chr4g0070171.
- NoduleIIp_MALONYL-ACP + NoduleIIp_ACETYL-ACP -> NoduleIIp_ACP + NoduleIIp_CARBON-DIOXIDE + NoduleIIp_Acetoacetyl-ACPs in the H. acetoacetyl-[acyl-carrier protein] synthase, encoded by NoduleIIp_MtrunA17Chr1g0183091 or NoduleIIp_MtrunA17Chr4g0070171.
- NoduleIZ_MALONYL-ACP -> NoduleIZ_CARBON-DIOXIDE + NoduleIZ_ACETYL-ACP in the H. MALONYL-ACPDECARBOX-RXN, encoded by NoduleIZ_MtrunA17Chr4g0052121 or NoduleIZ_MtrunA17Chr4g0070171.
- NoduleIZ_MALONYL-ACP + NoduleIZ_ACETYL-ACP -> NoduleIZ_ACP + NoduleIZ_CARBON-DIOXIDE + NoduleIZ_Acetoacetyl-ACPs in the H. acetoacetyl-[acyl-carrier protein] synthase, encoded by NoduleIZ_MtrunA17Chr1g0183091 or NoduleIZ_MtrunA17Chr4g0070171.
- NoduleIII_MALONYL-ACP -> NoduleIII_CARBON-DIOXIDE + NoduleIII_ACETYL-ACP in the H. MALONYL-ACPDECARBOX-RXN, encoded by NoduleIII_MtrunA17Chr4g0052121 or NoduleIII_MtrunA17Chr4g0070171.
- NoduleIII_MALONYL-ACP + NoduleIII_ACETYL-ACP -> NoduleIII_ACP + NoduleIII_CARBON-DIOXIDE + NoduleIII_Acetoacetyl-ACPs in the H. acetoacetyl-[acyl-carrier protein] synthase, encoded by NoduleIII_MtrunA17Chr1g0183091 or NoduleIII_MtrunA17Chr4g0070171.

Genes: Leave_MtrunA17Chr1g0183091, Leave_MtrunA17Chr4g0070171, Leave_MtrunA17Chr4g0052121, Root_MtrunA17Chr1g0183091, Root_MtrunA17Chr4g0070171, Root_MtrunA17Chr4g0052121, NoduleI_MtrunA17Chr1g0183091, NoduleI_MtrunA17Chr4g0070171, NoduleI_MtrunA17Chr4g0052121, NoduleIId_MtrunA17Chr1g0183091, NoduleIId_MtrunA17Chr4g0070171, NoduleIId_MtrunA17Chr4g0052121, NoduleIIp_MtrunA17Chr1g0183091, NoduleIIp_MtrunA17Chr4g0070171, NoduleIIp_MtrunA17Chr4g0052121, NoduleIZ_MtrunA17Chr1g0183091, NoduleIZ_MtrunA17Chr4g0070171, NoduleIZ_MtrunA17Chr4g0052121, NoduleIII_MtrunA17Chr1g0183091, NoduleIII_MtrunA17Chr4g0070171, NoduleIII_MtrunA17Chr4g0052121